Glycerophospholipid metabolism in Sarcina nov ERR1022468 (part 2 of 2)
Subsystem of AGORA2 Sarcina nov ERR1022468, a genome-scale metabolic model of Sarcina nov ERR1022468, version 2.01. It holds 173 reactions and 26 genes.

90. isotetradecanoyl-1-acylglycerol-3-phosphate O-acyltransferase (ACOAAGPATI14), EC 2.3.1.51
   1-isotetradecanoyl-sn-glycerol 3-phosphate (12-methyl-tridecanoyl, iso-C14) + fa1coa,Iso-C14:0 CoA Isotetradecanoyl-CoA → Coenzyme A + proton + 1,2-diisotetradecanoyl-sn-glycerol 3-phosphate (12-methyl-tridecanoyl, iso-C14)  (cytosol)
   Genes: ERR1022468.contigs.RAST.CDS.919 or ERR1022468.contigs.RAST.CDS.1010 or ERR1022468.contigs.RAST.CDS.340
   MetaNetX MNXR28673

91. isotetradecanoyl-phosphatidate cytidylyltransferase (DASYNI14), EC 2.7.7.41
   CTP + proton + 1,2-diisotetradecanoyl-sn-glycerol 3-phosphate (12-methyl-tridecanoyl, iso-C14) → CDP-1,2-diisotetradecanoylglycerol (12-methyl-tridecanoyl, iso-C14) + Diphosphate  (cytosol)
   Genes: ERR1022468.contigs.RAST.CDS.2159
   MetaNetX MNXR80503

92. isotetradecanoyl-CDPdiacylglycerolsn-glycerol-3-phosphate 3-phosphatidyltransferase (PGSAI14), EC 2.7.8.5
   CDP-1,2-diisotetradecanoylglycerol (12-methyl-tridecanoyl, iso-C14) + Glycerol 3-phosphate → CMP + proton + Phosphatidylglycerophosphate (12-methyltridecanoyl, iso-C14)  (cytosol)
   Genes: ERR1022468.contigs.RAST.CDS.3346
   MetaNetX MNXR28718

93. isotetradecanoyl-CDPdiacylglycerol-serine O-phosphatidyltransferase (PSSAI14), EC 2.7.8.8
   CDP-1,2-diisotetradecanoylglycerol (12-methyl-tridecanoyl, iso-C14) + L-serine → CMP + proton + Phosphatidylserine (12-methyl-tridecanoyl, iso-C14)  (cytosol)
   Genes: ERR1022468.contigs.RAST.CDS.1017
   MetaNetX MNXR28685

94. isotetradecanoyl-phosphatidylserine decarboxylase (PSDI14), EC 4.1.1.65
   proton + Phosphatidylserine (12-methyl-tridecanoyl, iso-C14) → Carbon dioxide + Phosphatidylethanolamine (12-methyl-tridecanoyl, iso-C14)  (cytosol)
   Genes: ERR1022468.contigs.RAST.CDS.2057
   MetaNetX MNXR28691

95. isopentadecanoyl-glycerol-3-phosphate O-acyltransferase (G3PATI15), EC 2.3.1.15
   Glycerol 3-phosphate + proton + fa3coa,Iso-C15:0 CoA Isopentadecanoyl-CoA → 1-isopentadecanoyl-sn-glycerol 3-phosphate (13-methyl-tetradecanoyl, iso-C15) + Coenzyme A  (cytosol)
   Genes: ERR1022468.contigs.RAST.CDS.2133 and ERR1022468.contigs.RAST.CDS.1935
   MetaNetX MNXR28665

96. isopentadecanoyl-1-acylglycerol-3-phosphate O-acyltransferase (ACOAAGPATI15), EC 2.3.1.51
   1-isopentadecanoyl-sn-glycerol 3-phosphate (13-methyl-tetradecanoyl, iso-C15) + fa3coa,Iso-C15:0 CoA Isopentadecanoyl-CoA → Coenzyme A + proton + 1,2-diisopentadecanoyl-sn-glycerol 3-phosphate (13-methyl-tetradecanoyl, iso-C15)  (cytosol)
   Genes: ERR1022468.contigs.RAST.CDS.1010 or ERR1022468.contigs.RAST.CDS.919 or ERR1022468.contigs.RAST.CDS.340
   MetaNetX MNXR28674

97. isopentadecanoyl-phosphatidate cytidylyltransferase (DASYNI15), EC 2.7.7.41
   CTP + proton + 1,2-diisopentadecanoyl-sn-glycerol 3-phosphate (13-methyl-tetradecanoyl, iso-C15) → CDP-1,2-diisopentadecanoylglycerol (13-methyl-tetradecanoyl, iso-C15) + Diphosphate  (cytosol)
   Genes: ERR1022468.contigs.RAST.CDS.2159
   MetaNetX MNXR80504

98. isopentadecanoyl-CDPdiacylglycerolsn-glycerol-3-phosphate 3-phosphatidyltransferase (PGSAI15), EC 2.7.8.5
   CDP-1,2-diisopentadecanoylglycerol (13-methyl-tetradecanoyl, iso-C15) + Glycerol 3-phosphate → CMP + proton + Phosphatidylglycerophosphate (13-methyltetradecanoyl, iso-C15)  (cytosol)
   Genes: ERR1022468.contigs.RAST.CDS.3346
   MetaNetX MNXR28719

99. isopentadecanoyl-CDPdiacylglycerol-serine O-phosphatidyltransferase (PSSAI15), EC 2.7.8.8
   CDP-1,2-diisopentadecanoylglycerol (13-methyl-tetradecanoyl, iso-C15) + L-serine → CMP + proton + Phosphatidylserine (13-methyl-tetradecanoyl, iso-C15)  (cytosol)
   Genes: ERR1022468.contigs.RAST.CDS.1017
   MetaNetX MNXR28686

100. isopentadecanoyl-phosphatidylserine decarboxylase (PSDI15), EC 4.1.1.65
   proton + Phosphatidylserine (13-methyl-tetradecanoyl, iso-C15) → Carbon dioxide + Phosphatidylethanolamine (13-methyl-tetradecanoyl, iso-C15)  (cytosol)
   Genes: ERR1022468.contigs.RAST.CDS.2057
   MetaNetX MNXR28692

101. isohexadecanoyl-glycerol-3-phosphate O-acyltransferase (G3PATI16), EC 2.3.1.15
   Glycerol 3-phosphate + proton + fa6coa,Iso-C16:0 CoA Isohexadecanoyl-CoA → 1-isohexadecanoyl-sn-glycerol 3-phosphate (14-methyl-pentadecanoyl, iso-C16) + Coenzyme A  (cytosol)
   Genes: ERR1022468.contigs.RAST.CDS.1935 and ERR1022468.contigs.RAST.CDS.2133
   MetaNetX MNXR28667

102. isohexadecanoyl-1-acylglycerol-3-phosphate O-acyltransferase (ACOAAGPATI16), EC 2.3.1.51
   1-isohexadecanoyl-sn-glycerol 3-phosphate (14-methyl-pentadecanoyl, iso-C16) + fa6coa,Iso-C16:0 CoA Isohexadecanoyl-CoA → Coenzyme A + proton + 1,2-diisohexadecanoyl-sn-glycerol 3-phosphate (14-methyl-pentadecanoyl, iso-C16)  (cytosol)
   Genes: ERR1022468.contigs.RAST.CDS.919 or ERR1022468.contigs.RAST.CDS.1010 or ERR1022468.contigs.RAST.CDS.340
   MetaNetX MNXR28676

103. isohexadecanoyl-phosphatidate cytidylyltransferase (DASYNI16), EC 2.7.7.41
   CTP + proton + 1,2-diisohexadecanoyl-sn-glycerol 3-phosphate (14-methyl-pentadecanoyl, iso-C16) → CDP-1,2-diisohexadecanoylglycerol (14-methyl-pentadecanoyl, iso-C16) + Diphosphate  (cytosol)
   Genes: ERR1022468.contigs.RAST.CDS.2159
   MetaNetX MNXR80506

104. isohexadecanoyl-CDPdiacylglycerolsn-glycerol-3-phosphate 3-phosphatidyltransferase (PGSAI16), EC 2.7.8.5
   CDP-1,2-diisohexadecanoylglycerol (14-methyl-pentadecanoyl, iso-C16) + Glycerol 3-phosphate → CMP + proton + Phosphatidylglycerophosphate (14-methylpentadecanoyl, iso-C16)  (cytosol)
   Genes: ERR1022468.contigs.RAST.CDS.3346
   MetaNetX MNXR28721

105. isohexadecanoyl-CDPdiacylglycerol-serine O-phosphatidyltransferase (PSSAI16), EC 2.7.8.8
   CDP-1,2-diisohexadecanoylglycerol (14-methyl-pentadecanoyl, iso-C16) + L-serine → CMP + proton + Phosphatidylserine (14-methyl-pentadecanoyl, iso-C16)  (cytosol)
   Genes: ERR1022468.contigs.RAST.CDS.1017
   MetaNetX MNXR28688

106. isohexadecanoyl-phosphatidylserine decarboxylase (PSDI16), EC 4.1.1.65
   proton + Phosphatidylserine (14-methyl-pentadecanoyl, iso-C16) → Carbon dioxide + Phosphatidylethanolamine (14-methyl-pentadecanoyl, iso-C16)  (cytosol)
   Genes: ERR1022468.contigs.RAST.CDS.2057
   MetaNetX MNXR28694

107. isoheptadecanoyl-glycerol-3-phosphate O-acyltransferase (G3PATI17), EC 2.3.1.15
   Glycerol 3-phosphate + fa11coa, Iso-C17:0 CoA Isoheptadecanoyl-CoA → 1-isoheptadecanoyl-sn-glycerol 3-phosphate (15-methyl-hexadecanoyl, iso-C17) + Coenzyme A  (cytosol)
   Genes: ERR1022468.contigs.RAST.CDS.2133 and ERR1022468.contigs.RAST.CDS.1935
   MetaNetX MNXR28662

108. isoheptadecanoyl-1-acylglycerol-3-phosphate O-acyltransferase (ACOAAGPATI17), EC 2.3.1.51
   1-isoheptadecanoyl-sn-glycerol 3-phosphate (15-methyl-hexadecanoyl, iso-C17) + fa11coa, Iso-C17:0 CoA Isoheptadecanoyl-CoA → Coenzyme A + 1,2-diisoheptadecanoyl-sn-glycerol 3-phosphate (15-methyl-hexadecanoyl, iso-C17)  (cytosol)
   Genes: ERR1022468.contigs.RAST.CDS.340 or ERR1022468.contigs.RAST.CDS.1010 or ERR1022468.contigs.RAST.CDS.919
   MetaNetX MNXR28672

109. isoheptadecanoyl-phosphatidate cytidylyltransferase (DASYNI17), EC 2.7.7.41
   CTP + proton + 1,2-diisoheptadecanoyl-sn-glycerol 3-phosphate (15-methyl-hexadecanoyl, iso-C17) → CDP-1,2-diisoheptadecanoylglycerol (15-methyl-hexadecanoyl, iso-C17) + Diphosphate  (cytosol)
   Genes: ERR1022468.contigs.RAST.CDS.2159
   MetaNetX MNXR80501

110. isoheptadecanoyl-CDPdiacylglycerolsn-glycerol-3-phosphate 3-phosphatidyltransferase (PGSAI17), EC 2.7.8.5
   CDP-1,2-diisoheptadecanoylglycerol (15-methyl-hexadecanoyl, iso-C17) + Glycerol 3-phosphate → CMP + proton + Phosphatidylglycerophosphate (15-methyl-hexadecanoyl, iso-C17)  (cytosol)
   Genes: ERR1022468.contigs.RAST.CDS.3346
   MetaNetX MNXR28716

111. isoheptadecanoyl-Phosphatidylglycerophosphate phosphohydrolase (PGPPI17), EC 3.1.3.27
   Water + Phosphatidylglycerophosphate (15-methyl-hexadecanoyl, iso-C17) → Phosphatidylglycerol (15-methyl-hexadecanoyl, iso-C17) + hydrogenphosphate  (cytosol)
   MetaNetX MNXR28722

112. isoheptadecanoyl-CDPdiacylglycerol-serine O-phosphatidyltransferase (PSSAI17), EC 2.7.8.8
   CDP-1,2-diisoheptadecanoylglycerol (15-methyl-hexadecanoyl, iso-C17) + L-serine → CMP + proton + Phosphatidylserine (15-methyl-hexadecanoyl, iso-C17)  (cytosol)
   Genes: ERR1022468.contigs.RAST.CDS.1017
   MetaNetX MNXR28683

113. isoheptadecanoyl-phosphatidylserine decarboxylase (PSDI17), EC 4.1.1.65
   proton + Phosphatidylserine (15-methyl-hexadecanoyl, iso-C17) → Carbon dioxide + Phosphatidylethanolamine (15-methyl-hexadecanoyl, iso-C17)  (cytosol)
   Genes: ERR1022468.contigs.RAST.CDS.2057
   MetaNetX MNXR28689

114. glycerol-3-phosphate cytidylyltransferase (G3PCT), EC 2.7.7.39
   CTP + Glycerol 3-phosphate + proton → CDPglycerol + Diphosphate  (cytosol)
   Genes: ERR1022468.contigs.RAST.CDS.298
   MetaNetX MNXR99874

115. Glycerol-3-Phosphate Dehydrogenase (NAD) (G3PD1), EC 1.1.1.94
   Glycerol 3-phosphate + Nicotinamide adenine dinucleotide ⇌ Dihydroxyacetone phosphate + proton + Nicotinamide adenine dinucleotide - reduced  (cytosol)
   Genes: ERR1022468.contigs.RAST.CDS.2099 or ERR1022468.contigs.RAST.CDS.1550
   MetaNetX MNXR2438

116. Alkaline Phosphatase (ALKP), EC 3.1.3.1
   Dihydroxyacetone phosphate + Water → glycerone + hydrogenphosphate  (cytosol)
   Genes: ERR1022468.contigs.RAST.CDS.534
   MetaNetX MNXR662

117. glycerol-3-phosphate dehydrogenase (NADP) (G3PD2), EC 1.1.1.94
   Glycerol 3-phosphate + Nicotinamide adenine dinucleotide phosphate → Dihydroxyacetone phosphate + proton + Nicotinamide adenine dinucleotide phosphate - reduced  (cytosol)
   Genes: ERR1022468.contigs.RAST.CDS.2099 or ERR1022468.contigs.RAST.CDS.1550
   Rhea 11099; KEGG R00844; MetaNetX MNXR99877

118. Phosphatidylserine syntase (n-C18:0) (PSSA180), EC 2.7.8.8
   CDP-1,2-dioctadecanoylglycerol + L-serine → CMP + proton + phosphatidylserine (dioctadecanoyl, n-C18:0)  (cytosol)
   Genes: ERR1022468.contigs.RAST.CDS.1017
   MetaNetX MNXR69817

119. Phosphatidylserine decarboxylase (n-C18:0) (PSD180), EC 4.1.1.65
   proton + phosphatidylserine (dioctadecanoyl, n-C18:0) → Carbon dioxide + phosphatidylethanolamine (dioctadecanoyl, n-C18:0)  (cytosol)
   Genes: ERR1022468.contigs.RAST.CDS.2057
   MetaNetX MNXR69806

120. anteisopentadecanoyl-UDP-glucosyltransferase (monoglucosyl) (AIPDUDPMG)
   1,2-Dianteisopentadecanoyl-sn-glycerol + UDPglucose ⇌ proton + Monoglucosyl-1,2 dianteisopentadecanoylglycerol + UDP  (cytosol)
   Genes: ERR1022468.contigs.RAST.CDS.3196 or ERR1022468.contigs.RAST.CDS.2005
   MetaNetX MNXR80532

121. anteisopentadecanoyl-UDP-glucosyltransferase (diglucosyl) (AIPDUDPG)
   Monoglucosyl-1,2 dianteisopentadecanoylglycerol + UDPglucose ⇌ Diglucosyl-1,2 dianteisopentadecanoylglycerol + proton + UDP  (cytosol)
   Genes: ERR1022468.contigs.RAST.CDS.3196 or ERR1022468.contigs.RAST.CDS.2005
   MetaNetX MNXR80523

122. apolipoprotein N acyl transferase (APAT), EC 2.3.1.-
   Acetyl-CoA + Water + 2,3,4,5-Tetrahydrodipicolinate ⇌ N Acetyl L 2 amino 6 oxopimelate + Coenzyme A  (cytosol)
   Genes: ERR1022468.contigs.RAST.CDS.2362
   MetaNetX MNXR7835

123. diacylglycerol kinase (n-C12:0) (DAGK120), EC 2.7.1.107
   1,2-Diacyl-sn-glycerol (didodecanoyl, n-C12:0) + ATP → ADP + proton + 1,2-didodecanoyl-sn-glycerol 3-phosphate  (cytosol)
   Genes: ERR1022468.contigs.RAST.CDS.2540
   MetaNetX MNXR94179

124. diacylglycerol kinase (n-C14:0) (DAGK140), EC 2.7.1.107
   1,2-Diacyl-sn-glycerol (ditetradecanoyl, n-C14:0) + ATP → ADP + proton + 1,2-ditetradecanoyl-sn-glycerol 3-phosphate  (cytosol)
   Genes: ERR1022468.contigs.RAST.CDS.2540
   MetaNetX MNXR94180

125. diacylglycerol kinase (n-C14:1) (DAGK141), EC 2.7.1.107
   1,2-Diacyl-sn-glycerol (ditetradec-7-enoyl, n-C14:1) + ATP → ADP + proton + 1,2-ditetradec-7-enoyl-sn-glycerol 3-phosphate  (cytosol)
   Genes: ERR1022468.contigs.RAST.CDS.2540
   MetaNetX MNXR94181

126. diacylglycerol kinase (n-C16:0) (DAGK160), EC 2.7.1.107
   1,2-Diacyl-sn-glycerol (dihexadecanoyl, n-C16:0) + ATP → ADP + proton + 1,2-dihexadecanoyl-sn-glycerol 3-phosphate  (cytosol)
   Genes: ERR1022468.contigs.RAST.CDS.2540
   MetaNetX MNXR82117

127. diacylglycerol kinase (n-C16:1) (DAGK161), EC 2.7.1.107
   1,2-Diacyl-sn-glycerol (dihexadec-9-enoyl, n-C16:1) + ATP → ADP + proton + 1,2-dihexadec-9-enoyl-sn-glycerol 3-phosphate  (cytosol)
   Genes: ERR1022468.contigs.RAST.CDS.2540
   MetaNetX MNXR94182

128. diacylglycerol kinase (n-C18:0) (DAGK180), EC 2.7.1.107
   1,2-Diacyl-sn-glycerol (dioctadecanoyl, n-C18:0) + ATP → ADP + proton + 1,2-dioctadecanoyl-sn-glycerol 3-phosphate  (cytosol)
   Genes: ERR1022468.contigs.RAST.CDS.2540
   MetaNetX MNXR94183

129. diacylglycerol kinase (n-C18:1) (DAGK181), EC 2.7.1.107
   1,2-Diacyl-sn-glycerol (dioctadec-11-enoyl, n-C18:1) + ATP → ADP + proton + 1,2-dioctadec-11-enoyl-sn-glycerol 3-phosphate  (cytosol)
   Genes: ERR1022468.contigs.RAST.CDS.2540
   MetaNetX MNXR94184

130. Glycerophosphodiester Phosphodiesterase (Glycerophosphocholine) (GPDDA1), EC 3.1.4.2, 3.1.4.46
   sn-Glycero-3-phosphocholine + Water → Choline + Glycerol 3-phosphate + proton  (cytosol)
   Genes: ERR1022468.contigs.RAST.CDS.50 or ERR1022468.contigs.RAST.CDS.1211
   Rhea 16064; KEGG R01030; MetaNetX MNXR100410

131. anteisoheptadecanoyl-Diacylglycerol kinase (IAHDGK), EC 2.7.1.107
   1,2-Dianteisoheptadecanoyl-sn-glycerol + ATP → ADP + proton + 1,2-dianteisoheptadecanoyl-sn-glycerol 3-phosphate (14-methyl-hexadecanoyl, anteiso-C17)  (cytosol)
   Genes: ERR1022468.contigs.RAST.CDS.2540
   MetaNetX MNXR28711

132. anteisopentadecanoyl-Diacylglycerol kinase (IAPDGK), EC 2.7.1.107
   1,2-Dianteisopentadecanoyl-sn-glycerol + ATP → ADP + proton + 1,2-dianteisopentadecanoyl-sn-glycerol 3-phosphate (12-methyl-tetradecanoyl, anteiso-C15)  (cytosol)
   Genes: ERR1022468.contigs.RAST.CDS.2540
   MetaNetX MNXR28714

133. isoheptadecanoyl-Diacylglycerol kinase (IHDGK), EC 2.7.1.107
   1,2-Diisoheptadecanoyl-sn-glycerol + ATP → ADP + proton + 1,2-diisoheptadecanoyl-sn-glycerol 3-phosphate (15-methyl-hexadecanoyl, iso-C17)  (cytosol)
   Genes: ERR1022468.contigs.RAST.CDS.2540
   MetaNetX MNXR28710

134. isohexadecanoyl-Diacylglycerol kinase (IHXDGK), EC 2.7.1.107
   1,2-Diisohexadecanoyl-sn-glycerol + ATP → ADP + proton + 1,2-diisohexadecanoyl-sn-glycerol 3-phosphate (14-methyl-pentadecanoyl, iso-C16)  (cytosol)
   Genes: ERR1022468.contigs.RAST.CDS.2540
   MetaNetX MNXR28715

135. isopentadecanoyl-Diacylglycerol kinase (IPDGK), EC 2.7.1.107
   1,2-Diisopentadecanoyl-sn-glycerol + ATP → ADP + proton + 1,2-diisopentadecanoyl-sn-glycerol 3-phosphate (13-methyl-tetradecanoyl, iso-C15)  (cytosol)
   Genes: ERR1022468.contigs.RAST.CDS.2540
   MetaNetX MNXR28713

136. isotetradecanoyl-Diacylglycerol kinase (ITDGK), EC 2.7.1.107
   1,2-Diisotetradecanoyl-sn-glycerol + ATP → ADP + proton + 1,2-diisotetradecanoyl-sn-glycerol 3-phosphate (12-methyl-tridecanoyl, iso-C14)  (cytosol)
   Genes: ERR1022468.contigs.RAST.CDS.2540
   MetaNetX MNXR28712

137. Lysophospholipase L1 (2-acylglycerophosphoethanolamine, n-C12:0) (LPLIPAL1E120), EC 3.1.1.5
   1-Acyl-sn-glycero-3-phosphoethanolamine (n-C12:0) + Water → laurate + sn-Glycero-3-phosphoethanolamine + proton  (cytosol)
   Genes: ERR1022468.contigs.RAST.CDS.1722 or ERR1022468.contigs.RAST.CDS.899
   MetaNetX MNXR94194

138. Glycerophosphodiester phosphodiesterase (Glycerophosphoethanolamine) (GPDDA2), EC 3.1.4.46
   sn-Glycero-3-phosphoethanolamine + Water → Ethanolamine + Glycerol 3-phosphate + proton  (cytosol)
   Genes: ERR1022468.contigs.RAST.CDS.50 or ERR1022468.contigs.RAST.CDS.1211
   MetaNetX MNXR2803

139. Lysophospholipase L1 (2-acylglycerophosphoethanolamine, n-C14:0) (LPLIPAL1E140), EC 3.1.1.5
   1-Acyl-sn-glycero-3-phosphoethanolamine (n-C14:0) + Water → sn-Glycero-3-phosphoethanolamine + proton + tetradecanoate (n-C14:0)  (cytosol)
   Genes: ERR1022468.contigs.RAST.CDS.1722 or ERR1022468.contigs.RAST.CDS.899
   MetaNetX MNXR3277

140. Lysophospholipase L1 (2-acylglycerophosphoethanolamine, n-C14:1) (LPLIPAL1E141), EC 3.1.1.5
   1-Acyl-sn-glycero-3-phosphoethanolamine (n-C14:1) + Water → sn-Glycero-3-phosphoethanolamine + proton + tetradecenoate (n-C14:1)  (cytosol)
   Genes: ERR1022468.contigs.RAST.CDS.1722 or ERR1022468.contigs.RAST.CDS.899
   MetaNetX MNXR94195

141. Lysophospholipase L1 (2-acylglycerophosphoethanolamine, n-C16:0) (LPLIPAL1E160), EC 3.1.1.5
   1-Acyl-sn-glycero-3-phosphoethanolamine (n-C16:0) + Water → sn-Glycero-3-phosphoethanolamine + proton + Hexadecanoate (n-C16:0)  (cytosol)
   Genes: ERR1022468.contigs.RAST.CDS.1722 or ERR1022468.contigs.RAST.CDS.899
   MetaNetX MNXR3279

142. Lysophospholipase L1 (2-acylglycerophosphoethanolamine, n-C16:1) (LPLIPAL1E161), EC 3.1.1.5
   1-Acyl-sn-glycero-3-phosphoethanolamine (n-C16:1) + Water → sn-Glycero-3-phosphoethanolamine + proton + Hexadecenoate (n-C16:1)  (cytosol)
   Genes: ERR1022468.contigs.RAST.CDS.1722 or ERR1022468.contigs.RAST.CDS.899
   MetaNetX MNXR94196

143. Lysophospholipase L1 (2-acylglycerophosphoethanolamine, n-C18:0) (LPLIPAL1E180), EC 3.1.1.5
   1-Acyl-sn-glycero-3-phosphoethanolamine (n-C18:0) + Water → sn-Glycero-3-phosphoethanolamine + proton + octadecanoate (n-C18:0)  (cytosol)
   Genes: ERR1022468.contigs.RAST.CDS.1722 or ERR1022468.contigs.RAST.CDS.899
   MetaNetX MNXR80382

144. Lysophospholipase L1 (2-acylglycerophosphoethanolamine, n-C18:1) (LPLIPAL1E181), EC 3.1.1.5
   1-Acyl-sn-glycero-3-phosphoethanolamine (n-C18:1) + Water → sn-Glycero-3-phosphoethanolamine + proton + octadecenoate (n-C18:1)  (cytosol)
   Genes: ERR1022468.contigs.RAST.CDS.1722 or ERR1022468.contigs.RAST.CDS.899
   MetaNetX MNXR80383

145. Lysophospholipase L1 (2-acylglycerophosphoglycerol, n-C12:0) (LPLIPAL1G120), EC 3.1.1.5
   1-Acyl-sn-glycero-3-phosphoglycerol (n-C12:0) + Water → laurate + Glycerophosphoglycerol + proton  (cytosol)
   Genes: ERR1022468.contigs.RAST.CDS.1722 or ERR1022468.contigs.RAST.CDS.899
   MetaNetX MNXR94197

146. Glycerophosphodiester phosphodiesterase (Glycerophosphoglycerol) (GPDDA4), EC 3.1.4.46
   Glycerophosphoglycerol + Water → Glycerol 3-phosphate + Glycerol + proton  (cytosol)
   Genes: ERR1022468.contigs.RAST.CDS.1211 or ERR1022468.contigs.RAST.CDS.50
   MetaNetX MNXR69183

147. Lysophospholipase L1 (2-acylglycerophosphoglycerol, n-C14:0) (LPLIPAL1G140), EC 3.1.1.5
   1-Acyl-sn-glycero-3-phosphoglycerol (n-C14:0) + Water → Glycerophosphoglycerol + proton + tetradecanoate (n-C14:0)  (cytosol)
   Genes: ERR1022468.contigs.RAST.CDS.1722 or ERR1022468.contigs.RAST.CDS.899
   MetaNetX MNXR94198

148. Lysophospholipase L1 (2-acylglycerophosphoglycerol, n-C14:1) (LPLIPAL1G141), EC 3.1.1.5
   1-Acyl-sn-glycero-3-phosphoglycerol (n-C14:1) + Water → Glycerophosphoglycerol + proton + tetradecenoate (n-C14:1)  (cytosol)
   Genes: ERR1022468.contigs.RAST.CDS.1722 or ERR1022468.contigs.RAST.CDS.899
   MetaNetX MNXR94199

149. Lysophospholipase L1 (2-acylglycerophosphoglycerol, n-C16:0) (LPLIPAL1G160), EC 3.1.1.5
   1-Acyl-sn-glycero-3-phosphoglycerol (n-C16:0) + Water → Glycerophosphoglycerol + proton + Hexadecanoate (n-C16:0)  (cytosol)
   Genes: ERR1022468.contigs.RAST.CDS.1722 or ERR1022468.contigs.RAST.CDS.899
   MetaNetX MNXR94200

150. Lysophospholipase L1 (2-acylglycerophosphoglycerol, n-C16:1) (LPLIPAL1G161), EC 3.1.1.5
   1-Acyl-sn-glycero-3-phosphoglycerol (n-C16:1) + Water → Glycerophosphoglycerol + proton + Hexadecenoate (n-C16:1)  (cytosol)
   Genes: ERR1022468.contigs.RAST.CDS.1722 or ERR1022468.contigs.RAST.CDS.899
   MetaNetX MNXR94201

151. Lysophospholipase L1 (2-acylglycerophosphoglycerol, n-C18:0) (LPLIPAL1G180), EC 3.1.1.5
   1-Acyl-sn-glycero-3-phosphoglycerol (n-C18:0) + Water → Glycerophosphoglycerol + proton + octadecanoate (n-C18:0)  (cytosol)
   Genes: ERR1022468.contigs.RAST.CDS.1722 or ERR1022468.contigs.RAST.CDS.899
   MetaNetX MNXR94202

152. Lysophospholipase L1 (2-acylglycerophosphoglycerol, n-C18:1) (LPLIPAL1G181), EC 3.1.1.5
   1-Acyl-sn-glycero-3-phosphoglycerol (n-C18:1) + Water → Glycerophosphoglycerol + proton + octadecenoate (n-C18:1)  (cytosol)
   Genes: ERR1022468.contigs.RAST.CDS.1722 or ERR1022468.contigs.RAST.CDS.899
   MetaNetX MNXR69346

153. Lysophospholipase L2 (2-acylglycerophosphotidate, n-C12:0) (LPLIPAL2A120), EC 3.1.1.5
   2-dodecanoyl-sn-glycerol 3-phosphate + Water → laurate + Glycerol 3-phosphate + 2 proton  (cytosol)
   Genes: ERR1022468.contigs.RAST.CDS.1722 or ERR1022468.contigs.RAST.CDS.899
   MetaNetX MNXR69347

154. Lysophospholipase L2 (2-acylglycerophosphotidate, n-C14:0) (LPLIPAL2A140), EC 3.1.1.5
   2-tetradecanoyl-sn-glycerol 3-phosphate + Water → Glycerol 3-phosphate + 2 proton + tetradecanoate (n-C14:0)  (cytosol)
   Genes: ERR1022468.contigs.RAST.CDS.1722 or ERR1022468.contigs.RAST.CDS.899
   MetaNetX MNXR69348

155. Lysophospholipase L2 (2-acylglycerophosphotidate, n-C14:1) (LPLIPAL2A141), EC 3.1.1.5
   2-tetradec-7-enoyl-sn-glycerol 3-phosphate + Water → Glycerol 3-phosphate + 2 proton + tetradecenoate (n-C14:1)  (cytosol)
   Genes: ERR1022468.contigs.RAST.CDS.1722 or ERR1022468.contigs.RAST.CDS.899
   MetaNetX MNXR69349

156. Lysophospholipase L2 (2-acylglycerophosphotidate, n-C16:0) (LPLIPAL2A160), EC 3.1.1.5
   2-hexadecanoyl-sn-glycerol 3-phosphate + Water → Glycerol 3-phosphate + 2 proton + Hexadecanoate (n-C16:0)  (cytosol)
   Genes: ERR1022468.contigs.RAST.CDS.1722 or ERR1022468.contigs.RAST.CDS.899
   MetaNetX MNXR83224

157. Lysophospholipase L2 (2-acylglycerophosphotidate, n-C16:1) (LPLIPAL2A161), EC 3.1.1.5
   2-hexadec-9-enoyl-sn-glycerol 3-phosphate + Water → Glycerol 3-phosphate + 2 proton + Hexadecenoate (n-C16:1)  (cytosol)
   Genes: ERR1022468.contigs.RAST.CDS.1722 or ERR1022468.contigs.RAST.CDS.899
   MetaNetX MNXR80385

158. Lysophospholipase L2 (2-acylglycerophosphotidate, n-C18:0) (LPLIPAL2A180), EC 3.1.1.5
   2-octadecanoyl-sn-glycerol 3-phosphate + Water → Glycerol 3-phosphate + 2 proton + octadecanoate (n-C18:0)  (cytosol)
   Genes: ERR1022468.contigs.RAST.CDS.1722 or ERR1022468.contigs.RAST.CDS.899
   MetaNetX MNXR83225

159. Lysophospholipase L2 (2-acylglycerophosphotidate, n-C18:1) (LPLIPAL2A181), EC 3.1.1.5
   2-octadec-11-enoyl-sn-glycerol 3-phosphate + Water → Glycerol 3-phosphate + 2 proton + octadecenoate (n-C18:1)  (cytosol)
   Genes: ERR1022468.contigs.RAST.CDS.1722 or ERR1022468.contigs.RAST.CDS.899
   MetaNetX MNXR69352

160. Lysophospholipase L2 (2-acylglycerophosphoethanolamine, n-C12:0) (LPLIPAL2E120), EC 3.1.1.5
   2-Acyl-sn-glycero-3-phosphoethanolamine (n-C12:0) + Water → laurate + sn-Glycero-3-phosphoethanolamine + proton  (cytosol)
   Genes: ERR1022468.contigs.RAST.CDS.1722 or ERR1022468.contigs.RAST.CDS.899
   MetaNetX MNXR94217

161. Lysophospholipase L2 (2-acylglycerophosphoethanolamine, n-C14:0) (LPLIPAL2E140), EC 3.1.1.5
   2-Acyl-sn-glycero-3-phosphoethanolamine (n-C14:0) + Water → sn-Glycero-3-phosphoethanolamine + proton + tetradecanoate (n-C14:0)  (cytosol)
   Genes: ERR1022468.contigs.RAST.CDS.1722 or ERR1022468.contigs.RAST.CDS.899
   MetaNetX MNXR3312

162. Lysophospholipase L2 (2-acylglycerophosphoethanolamine, n-C14:1) (LPLIPAL2E141), EC 3.1.1.5
   2-Acyl-sn-glycero-3-phosphoethanolamine (n-C14:1) + Water → sn-Glycero-3-phosphoethanolamine + proton + tetradecenoate (n-C14:1)  (cytosol)
   Genes: ERR1022468.contigs.RAST.CDS.1722 or ERR1022468.contigs.RAST.CDS.899
   MetaNetX MNXR94218

163. Lysophospholipase L2 (2-acylglycerophosphoethanolamine, n-C16:0) (LPLIPAL2E160), EC 3.1.1.5
   2-Acyl-sn-glycero-3-phosphoethanolamine (n-C16:0) + Water → sn-Glycero-3-phosphoethanolamine + proton + Hexadecanoate (n-C16:0)  (cytosol)
   Genes: ERR1022468.contigs.RAST.CDS.1722 or ERR1022468.contigs.RAST.CDS.899
   MetaNetX MNXR69370

164. Lysophospholipase L2 (2-acylglycerophosphoethanolamine, n-C16:1) (LPLIPAL2E161), EC 3.1.1.5
   2-Acyl-sn-glycero-3-phosphoethanolamine (n-C16:1) + Water → sn-Glycero-3-phosphoethanolamine + proton + Hexadecenoate (n-C16:1)  (cytosol)
   Genes: ERR1022468.contigs.RAST.CDS.1722 or ERR1022468.contigs.RAST.CDS.899
   MetaNetX MNXR94219

165. Lysophospholipase L2 (2-acylglycerophosphoethanolamine, n-C18:0) (LPLIPAL2E180), EC 3.1.1.5
   2-Acyl-sn-glycero-3-phosphoethanolamine (n-C18:0) + Water → sn-Glycero-3-phosphoethanolamine + proton + octadecanoate (n-C18:0)  (cytosol)
   Genes: ERR1022468.contigs.RAST.CDS.1722 or ERR1022468.contigs.RAST.CDS.899
   MetaNetX MNXR69371

166. Lysophospholipase L2 (2-acylglycerophosphoethanolamine, n-C18:1) (LPLIPAL2E181), EC 3.1.1.5
   2-Acyl-sn-glycero-3-phosphoethanolamine (n-C18:1) + Water → sn-Glycero-3-phosphoethanolamine + proton + octadecenoate (n-C18:1)  (cytosol)
   Genes: ERR1022468.contigs.RAST.CDS.1722 or ERR1022468.contigs.RAST.CDS.899
   MetaNetX MNXR94220

167. Lysophospholipase L2 (2-acylglycerophosphoglycerol, n-C12:0) (LPLIPAL2G120), EC 3.1.1.5
   2-Acyl-sn-glycero-3-phosphoglycerol (n-C12:0) + Water → laurate + Glycerophosphoglycerol + proton  (cytosol)
   Genes: ERR1022468.contigs.RAST.CDS.1722 or ERR1022468.contigs.RAST.CDS.899
   MetaNetX MNXR94221

168. Lysophospholipase L2 (2-acylglycerophosphoglycerol, n-C14:0) (LPLIPAL2G140), EC 3.1.1.5
   2-Acyl-sn-glycero-3-phosphoglycerol (n-C14:0) + Water → Glycerophosphoglycerol + proton + tetradecanoate (n-C14:0)  (cytosol)
   Genes: ERR1022468.contigs.RAST.CDS.1722 or ERR1022468.contigs.RAST.CDS.899
   MetaNetX MNXR94222

169. Lysophospholipase L2 (2-acylglycerophosphoglycerol, n-C14:1) (LPLIPAL2G141), EC 3.1.1.5
   2-Acyl-sn-glycero-3-phosphoglycerol (n-C14:1) + Water → Glycerophosphoglycerol + proton + tetradecenoate (n-C14:1)  (cytosol)
   Genes: ERR1022468.contigs.RAST.CDS.1722 or ERR1022468.contigs.RAST.CDS.899
   MetaNetX MNXR94223

170. Lysophospholipase L2 (2-acylglycerophosphoglycerol, n-C16:0) (LPLIPAL2G160), EC 3.1.1.5
   2-Acyl-sn-glycero-3-phosphoglycerol (n-C16:0) + Water → Glycerophosphoglycerol + proton + Hexadecanoate (n-C16:0)  (cytosol)
   Genes: ERR1022468.contigs.RAST.CDS.1722 or ERR1022468.contigs.RAST.CDS.899
   MetaNetX MNXR94224

171. Lysophospholipase L2 (2-acylglycerophosphoglycerol, n-C16:1) (LPLIPAL2G161), EC 3.1.1.5
   2-Acyl-sn-glycero-3-phosphoglycerol (n-C16:1) + Water → Glycerophosphoglycerol + proton + Hexadecenoate (n-C16:1)  (cytosol)
   Genes: ERR1022468.contigs.RAST.CDS.1722 or ERR1022468.contigs.RAST.CDS.899
   MetaNetX MNXR94225

172. Lysophospholipase L2 (2-acylglycerophosphoglycerol, n-C18:0) (LPLIPAL2G180), EC 3.1.1.5
   2-Acyl-sn-glycero-3-phosphoglycerol (n-C18:0) + Water → Glycerophosphoglycerol + proton + octadecanoate (n-C18:0)  (cytosol)
   Genes: ERR1022468.contigs.RAST.CDS.1722 or ERR1022468.contigs.RAST.CDS.899
   MetaNetX MNXR94226

173. Lysophospholipase L2 (2-acylglycerophosphoglycerol, n-C18:1) (LPLIPAL2G181), EC 3.1.1.5
   2-Acyl-sn-glycero-3-phosphoglycerol (n-C18:1) + Water → Glycerophosphoglycerol + proton + octadecenoate (n-C18:1)  (cytosol)
   Genes: ERR1022468.contigs.RAST.CDS.1722 or ERR1022468.contigs.RAST.CDS.899
   MetaNetX MNXR94227